Path2Models BMID000000141364: Biosynthesis of unsaturated fatty acids
Organism: Corynebacterium diphtheriae (strain 31A)
8 reactions and 5 genes.
The model assigns no subsystems; reactions are grouped by the KEGG pathway of their KEGG reaction, so a group may be only a fragment of its pathway. Arrows are two-way because the pipeline did not curate directions.

reaction | equation | compartment | EC | gene rule | PMID
R07762 | CO(2) + 3-Oxostearoyl-[acp] + holo-[acyl-carrier protein] <=> carboxyacetyl-[acyl-carrier protein] + palmitoyl-[acyl-carrier protein] | intracellular | 2.3.1.179, 2.3.1.199, 2.3.1.41 | CD31A_1844 | -
R07763 | H(+) + 3-Oxostearoyl-[acp] + NADPH <=> 3-Hydroxyoctadecanoyl-[acp] + NADP(+) | intracellular | 1.1.1.100 | CD31A_1844 | -
R07764 | H2O + (2E)-Octadecenoyl-[acp] <=> 3-Hydroxyoctadecanoyl-[acp] | intracellular | 4.2.1.134 | CD31A_1844 | -
R07765 | H(+) + NADH(2-) + (2E)-Octadecenoyl-[acp] <=> Octadecanoyl-[acyl-carrier protein] + NAD(+) | intracellular | 1.3.1.93 | CD31A_1844 | -
Stearoyl-CoA hydrolase | H2O + stearoyl-CoA(4-) <=> H(+) + CoA + stearate | intracellular | 3.1.2.2, 3.1.2.20 | CD31A_1384 | -
Oleoyl-CoA hydrolase | H2O + oleoyl-CoA(4-) <=> H(+) + CoA + oleate | intracellular | 3.1.2.-, 3.1.2.2, 3.1.2.20 | CD31A_1384 | -
Palmitoyl-CoA hydrolase | H2O + palmitoyl-CoA <=> H(+) + palmitate + CoA | intracellular | 3.1.2.2, 3.1.2.22 | CD31A_1384 or CD31A_0387 or CD31A_0388 or CD31A_1731 | -
R07760 | H2O + trans-2-octadecenoyl-CoA(4-) <=> 3-hydroxyoctadecanoyl-CoA(4-) | intracellular | 4.2.1.-, 4.2.1.134, 4.2.1.17, 4.2.1.74 | - | -

Genes: CD31A_1844, CD31A_1384, CD31A_0387, CD31A_0388, CD31A_1731